KBase model GCF_000317105.1: Amino sugar and nucleotide sugar metabolism
Organism: Oxynema acuminatum PCC 6304
15 reactions and 21 genes.
The model file names no subsystems; reactions are grouped by the subsystem or pathway that their identifiers have in BiGG, VMH, KEGG or MetaCyc, so a group may be only a fragment of its pathway.

- CDP-glucose => H2O + CDP-4-dehydro-6-deoxy-D-glucose in the cytosol. CDPglucose 4,6-hydro-lyase (EC 4.2.1.45), encoded by OSCIL6304_RS17415. KEGG R02426.
- CTP + Neu5Ac => PPi + H+ + CMP-N-acetylneuraminate in the cytosol. CTP:N-acetylneuraminate cytidylyltransferase (EC 2.7.7.43), encoded by OSCIL6304_RS23710 and OSCIL6304_RS12860. KEGG R01117.
- H2O + N-Acetyl-D-glucosamine 6-phosphate <=> Acetate + D-Glucosamine phosphate in the cytosol. N-Acetyl-D-glucosamine-6-phosphate amidohydrolase (EC 3.5.1.25), encoded by OSCIL6304_RS23690. KEGG R02059.
- H2O + D-Glucosamine phosphate => NH3 + D-fructose-6-phosphate in the cytosol. D-glucosamine-6-phosphate aminohydrolase (ketol isomerizing) (EC 3.5.99.6), encoded by OSCIL6304_RS14100. KEGG R00765.
- D-Glucosamine1-phosphate <=> D-Glucosamine phosphate in the cytosol. D-Glucosamine 1-phosphate 1,6-phosphomutase (EC 5.4.2.10), encoded by OSCIL6304_RS26640 and OSCIL6304_RS02510 and OSCIL6304_RS19390. KEGG R02060.
- N-Acetyl-D-glucosamine 6-phosphate <=> N-Acetylmannosamine 6-phosphate in the cytosol. N-Acetyl-D-glucosamine 6-phosphate 2-epimerase (EC 5.1.3.9), encoded by OSCIL6304_RS23285. KEGG R02087.
- UDP-glucose + Sulfite <=> H2O + UDP-6-sulfoquinovose in the cytosol. UDP-6-sulfo-6-deoxyglucose sulfohydrolase (EC 3.13.1.1), encoded by OSCIL6304_RS29430. KEGG R05775.
- NADP + UDP-MurNAc <=> NADPH + H+ + UDP-N-acetylglucosamine enolpyruvate in the cytosol. UDP-N-acetylmuramate:NADP+ oxidoreductase (EC 1.1.1.158, 1.3.1.98), encoded by OSCIL6304_RS02950. KEGG R03192.
- UDP-N-acetylglucosamine + Phosphoenolpyruvate <=> Phosphate + UDP-N-acetylglucosamine enolpyruvate in the cytosol. Phosphoenolpyruvate:UDP-N-acetyl-D-glucosamine 1-carboxyvinyl-transferase (EC 2.5.1.7), encoded by OSCIL6304_RS08240. KEGG R00660.
- H2O + Chitobiose => 2 N-Acetyl-D-glucosamine in the cytosol. chitobiose N-acetylglucosaminohydrolase (EC 3.2.1.52), encoded by OSCIL6304_RS01630 and OSCIL6304_RS23240. KEGG R00022.
- Acetyl-CoA + D-Glucosamine1-phosphate => CoA + H+ + N-Acetyl-D-glucosamine1-phosphate in the cytosol. Acetyl-CoA:D-glucosamine-1-phosphate N-acetyltransferase (EC 2.3.1.157), encoded by OSCIL6304_RS24335. KEGG R05332.
- UTP + N-Acetyl-D-glucosamine1-phosphate <=> PPi + UDP-N-acetylglucosamine in the cytosol. UTP:N-acetyl-alpha-D-glucosamine-1-phosphate uridylyltransferase (EC 2.7.7.23), encoded by OSCIL6304_RS24335. KEGG R00416.
- H2O + UDP-N-acetylglucosamine => UDP + N-Acetyl-D-mannosamine in the cytosol. UDP-N-acetyl-D-glucosamine 2-epimerase (EC 3.2.1.183, 5.1.3.14), encoded by OSCIL6304_RS18825. KEGG R00414.
- UDP-N-acetylglucosamine <=> UDP-N-acetyl-D-galactosamine in the cytosol. UDP-N-acetyl-D-glucosamine 4-epimerase (EC 5.1.3.2, 5.1.3.7), encoded by OSCIL6304_RS02625 and OSCIL6304_RS09625 and OSCIL6304_RS17495 and OSCIL6304_RS02640 and OSCIL6304_RS17430. KEGG R00418.
- UDP-N-acetylglucosamine <=> UDP-N-acetyl-D-mannosamine in the cytosol. UDP-N-acetyl-D-glucosamine 2-epimerase (EC 5.1.3.14), encoded by OSCIL6304_RS18825. KEGG R00420.

Genes: OSCIL6304_RS17415, OSCIL6304_RS23710, OSCIL6304_RS12860, OSCIL6304_RS18825, OSCIL6304_RS02625, OSCIL6304_RS09625, OSCIL6304_RS17495, OSCIL6304_RS02640, OSCIL6304_RS17430, OSCIL6304_RS23690, OSCIL6304_RS14100, OSCIL6304_RS23285, OSCIL6304_RS29430, OSCIL6304_RS02950, OSCIL6304_RS08240, OSCIL6304_RS01630, OSCIL6304_RS23240, OSCIL6304_RS24335, OSCIL6304_RS26640, OSCIL6304_RS02510, OSCIL6304_RS19390